Hexuronide and Hexuronate Degradation (SMP0437076)

Organism: Bacteroides faecis MAJ27
Category: Metabolite Pathway / Metabolic
Propagated by homology from SMP0000854

Description
Beta-D-glucuronosides, D-glucuronate and D-fructuronate can be used as a source of carbon for E.coli. They are imported into E.coli's periplasmic space by membrane-associated protein (UidC/gusC), and are further imported into cytoplasm by hydrogen symporter. Beta-glucuronides undergoes hydrolysis by beta-D-glucuronidase to form D-glucuronate. D-glucuronate is isomerized by D-glucuronate isomerase to form D-fructuronate. D-fructuronate is further reduced to D-mannonate by D-mannonate oxidoreductase. D-mannonate dehydratase dehydrated to yield 2-dehydro-3-deoxy-D-gluconate. At this point, a common enzyme, 2-keto-3-deoxygluconokinase, phosphorylates 2-dehydro-3-deoxy-D-gluconate to yield 2-dehydro-3-deoxy-D-gluconate-6-phosphate. This product is then process by KHG/KDPG aldolase which in turn produces D-Glyceraldehyde 3-phosphate and Pyruvic Acid which then go into their respective sub pathways: glycolysis and pyruvate dehydrogenase. The pathway can also start from 3 other points: a hydrogen ion symporter (gluconate/fructuronate transporter GntP) of D-fructuronate, a hydrogen ion symporter (Hexuronate transporter) of aldehydo-D-galacturonate that spontaneously turns into D-tagaturonate. This compound can also be obtained by the reaction of aldehydo-L-galactonate with a NAD dependent l-galactonate oxidoreductase resulting in the release of NADH, hydrogen ion. Tagaturonate then undergoes an NADH-dependent reduction to D-altronate through an altronate oxidoreductase. D-altronate undergoes dehydration to yield 2-dehydro-3-deoxy-D-gluconate, the third and last point where the reaction can start from a hydrogen symporter of a 2-dehydro-3-deoy-D-gluconate.